# Cardiolipin Biosynthesis CL(10:0/15:1(9Z)/15:1(11Z)/28:1(11Z)) (PW005045)

Organism: Saccharomyces cerevisiae S288C
Source: YMDB

## Reactions of these enzymes among the pathway's metabolites
1. PA(10:0/15:1(9Z)) + Hydrogen Ion + Cytidine triphosphate => Pyrophosphate + CDP-DG(10:0/15:1(9Z)); enzyme: Phosphatidate cytidylyltransferase (CDS1), Phosphatidate cytidylyltransferase, mitochondrial (TAM41)
2. CDP-DG(10:0/15:1(9Z)) + Glycerol 3-phosphate => PGP(16:0/16:0) + Hydrogen Ion + Cytidine monophosphate; enzyme: CDP-diacylglycerol--glycerol-3-phosphate 3-phosphatidyltransferase (PGS1)
3. PGP(16:0/16:0) + water => phosphate + PG(16:0/16:0); enzyme: Phosphatidylglycerophosphatase GEP4, mitochondrial (GEP4)
4. PG(16:0/16:0) + CDP-DG(15:1(11Z)/28:1(11Z)) => Cytidine monophosphate + Hydrogen Ion + CL(10:0/15:1(9Z)/15:1(11Z)/28:1(11Z)); enzyme: Cardiolipin synthase (CRD1)
5. CL(10:0/15:1(9Z)/15:1(11Z)/28:1(11Z)) => 1-MLCL(0:0/16:0/16:0/16:0); enzyme: Cld1p (N1P9W4)
6. 2-MLCL(16:0/16:0/16:0/0:0) => CL(10:0/15:1(9Z)/15:1(11Z)/28:1(11Z)); enzyme: Taz1p (N1NWI7)

## Proteins
Probable 1-acyl-sn-glycerol-3-phosphate acyltransferase (SLC1, YDL052C, P33333); Glycerol-3-phosphate O-acyltransferase 1 (GPT1, YBL011W, P32784); Glycerol-3-phosphate O-acyltransferase 2 (GPT2, YKR067W, P36148); Lysophospholipid acyltransferase (ALE1, YOR175C, Q08548); CDP-diacylglycerol--glycerol-3-phosphate 3-phosphatidyltransferase (PGS1, YCL004W, P25578); Phosphatidate cytidylyltransferase (CDS1, YBR029C, P38221); Cardiolipin synthase (CRD1, YDL142C, Q07560); Lipase 5 (TGL5, YOR081C, Q12043); Lipase 4 (TGL4, YKR089C, P36165); Phosphatidylglycerophosphatase GEP4, mitochondrial (GEP4, YHR100C, P38812); Taz1p (N1NWI7); Cld1p (N1P9W4); Mitochondrial distribution and morphology protein 35 (MDM35, YKL053C-A, O60200); Mitochondrial distribution and morphology protein 10 (MDM10, YAL010C, P18409); Maintenance of mitochondrial morphology protein 1 (MMM1, YLL006W, P41800); Mitochondrial distribution and morphology protein 34 (MDM34, YGL219C, P53083); Phosphatidate cytidylyltransferase, mitochondrial (TAM41, YGR046W, P53230); Protein UPS1, mitochondrial (UPS1, YLR193C, Q05776); Lysophosphatidic acid:oleoyl-CoA acyltransferase 1 (LOA1, YPR139C, Q06508); Mitochondrial distribution and morphology protein 12 (MDM12, YOL009C, Q92328)

## Metabolites
Coenzyme A; Glycerol 3-phosphate; Pyrophosphate; LPA(16:0/0:0); Cytidine triphosphate; Palmityl-CoA; Dihydroxyacetone phosphate; Cytidine monophosphate; NADPH; NADP; hexadec-2-enoyl-CoA; palmitoyl-CoA; hydron; water; phosphate; PA(16:0/16:1(9Z)); CL(10:0/15:1(9Z)/15:1(11Z)/28:1(11Z)); 1-MLCL(0:0/16:0/16:0/16:0); 2-MLCL(16:0/16:0/16:0/0:0); CDP-DG(10:0/15:1(9Z)); CDP-DG(15:1(11Z)/28:1(11Z)); PA(10:0/15:1(9Z)); PGP(16:0/16:0); PG(16:0/16:0); Glycerone phosphate